One subsystem of Path2Models BMID000000142722, a genome-scale metabolic model of Escherichia coli UMNK88: 18 reactions and 15 genes.
The model assigns no subsystems; reactions are grouped by the KEGG pathway of their KEGG reaction, so a group may be only a fragment of its pathway. Arrows are two-way because the pipeline did not curate directions.

1. Biotinyl-5'-AMP:apo-[carboxylase] ligase (AMP-forming), EC 6.3.4.10, 6.3.4.11, 6.3.4.15, 6.3.4.9
   H(+) + AMP + Holo-[carboxylase] <=> biotinyl-5'-AMP + Apo-[carboxylase]  (intracellular)
   Genes: UMNK88_4813

2. biotin:CoA ligase (AMP-forming), EC 6.2.1.11, 6.3.4.10, 6.3.4.11, 6.3.4.15, 6.3.4.9
   H(+) + ATP + biotin <=> diphosphate(3-) + biotinyl-5'-AMP  (intracellular)
   Genes: UMNK88_4813

3. 7,8-Diaminononanoate:carbon-dioxide cyclo-ligase, EC 6.3.3.3
   3 H(+) + dethiobiotin(1-) + ADP + phosphate <=> 7,8-diaminononanoate cation + CO(2) + ATP  (intracellular)
   Genes: UMNK88_2051 or UMNK88_818

4. 6-Carboxyhexanoyl-CoA:L-alanine C-carboxyhexanoyltransferase (decarboxylating), EC 2.3.1.47
   H(+) + L-alanine zwitterion + pimeloyl-CoA(5-) <=> 8-amino-7-oxononanoic acid zwitterion + CoA + CO(2)  (intracellular)
   Genes: UMNK88_3735 or UMNK88_816

5. S-Adenosyl-L-methionine:8-amino-7-oxononanoate aminotransferase, EC 2.6.1.62
   8-amino-7-oxononanoic acid zwitterion + S-adenosyl-L-methionine <=> 7,8-diaminononanoate cation + S-adenosyl-4-methylthio-2-oxobutanoate  (intracellular)
   Genes: UMNK88_814

6. RXN-11484.c, EC 2.3.1.47
   8-amino-7-oxononanoic acid zwitterion + CO(2) + holo-[acyl-carrier protein] <=> Pimelyl-[acyl-carrier protein] + L-alanine zwitterion  (intracellular)
   Genes: UMNK88_3735 or UMNK88_816

7. pimelyl-[acyl-carrier protein] methyl ester hydrolase, EC 3.1.1.85
   Pimelyl-[acyl-carrier protein] + methanol <=> Pimelyl-[acyl-carrier protein] methyl ester + H2O  (intracellular)
   Genes: UMNK88_4179

8. pimelyl-[acyl-carrier protein]-methyl-ester:NADP+ oxidoreductase, EC 1.3.1.10
   H(+) + NADPH + Enoylpimeloyl-[acp] methyl ester <=> Pimelyl-[acyl-carrier protein] methyl ester + NADP(+)  (intracellular)
   Genes: UMNK88_1621

9. 3-hydroxyglutaryl-[acp]-methyl-ester:NADP+ oxidoreductase, EC 1.1.1.100
   H(+) + NADPH + 3-Ketoglutaryl-[acp] methyl ester <=> NADP(+) + 3-Hydroxyglutaryl-[acp] methyl ester  (intracellular)
   Genes: UMNK88_1363

10. 3-hydroxyglutaryl-[acp]-methyl-ester hydro-lyase, EC 4.2.1.59
   H2O + Enoylglutaryl-[acp] methyl ester <=> 3-Hydroxyglutaryl-[acp] methyl ester  (intracellular)
   Genes: UMNK88_185

11. glutaryl-[acp]-methyl-ester:NADP+ oxidoreductase, EC 1.3.1.10
   H(+) + NADPH + Enoylglutaryl-[acp] methyl ester <=> NADP(+) + Glutaryl-[acp] methyl ester  (intracellular)
   Genes: UMNK88_1621

12. glutaryl-[acp]-methyl-ester:malonyl-[acyl-carrier protein] C-acyltransferase (decarboxylating), EC 2.3.1.179, 2.3.1.41
   CO(2) + holo-[acyl-carrier protein] + 3-Ketopimeloyl-[acp] methyl ester <=> carboxyacetyl-[acyl-carrier protein] + Glutaryl-[acp] methyl ester  (intracellular)
   Genes: UMNK88_2876 or UMNK88_1365

13. S-adenosyl-L-methionine:malonyl-CoA O-methyltransferase, EC 2.1.1.197
   H(+) + S-adenosyl-L-homocysteine + Malonyl-[acp] methyl ester <=> S-adenosyl-L-methionine + carboxyacetyl-[acyl-carrier protein]  (intracellular)
   Genes: UMNK88_817

14. dethiobiotin:sulfur sulfurtransferase, EC 2.8.1.6
   2 H(+) + dethiobiotin(1-) + 2 S-adenosyl-L-methionine + 2 e(-) + a sulfur acceptor <=> biotin + 2 5'-deoxyadenosine + 2 L-methionine zwitterion  (intracellular)
   Genes: UMNK88_815

15. Biotin sulfoxide reductase, EC 1.-.-.-
   H2O + biotin + NADP(+) <=> H(+) + biotinate sulfoxide + NADPH  (intracellular)
   Genes: UMNK88_4333

16. malonyl-[acyl-carrier protein]-methyl-ester:malonyl-[acyl-carrier protein] C-acyltransferase, EC 2.3.1.179, 2.3.1.41
   CO(2) + holo-[acyl-carrier protein] + 3-Ketoglutaryl-[acp] methyl ester <=> carboxyacetyl-[acyl-carrier protein] + Malonyl-[acp] methyl ester  (intracellular)
   Genes: UMNK88_2876 or UMNK88_1365

17. 3-hydroxypimeloyl-[acp]-methyl-ester:NADP+ oxidoreductase, EC 1.1.1.100
   H(+) + NADPH + 3-Ketopimeloyl-[acp] methyl ester <=> NADP(+) + 3-Hydroxypimeloyl-[acp] methyl ester  (intracellular)
   Genes: UMNK88_1363

18. 3-hydroxypimeloyl-[acp]-methyl-ester hydro-lyase, EC 4.2.1.59
   H2O + Enoylpimeloyl-[acp] methyl ester <=> 3-Hydroxypimeloyl-[acp] methyl ester  (intracellular)
   Genes: UMNK88_185

Subsystem: Biotin metabolism